Metabolic pathways - Thauera chlorobenzoica (part 3 of 8)
KEGG pathway tcl01100
Organism: Thauera chlorobenzoica (Prokaryotes > Bacteria > Betaproteobacteria > Thauera)
Genes are placed on KEGG's reference pathway by orthology. The organism may not use every step.

Threonine biosynthesis, aspartate => homoserine => threonine (module M00018, complete in this genome):
2) 4-Phospho-L-aspartate <=> L-Aspartate 4-semialdehyde. Reaction R02291 (Tchl_3361), as in step 2 of module M00016.
3) L-Aspartate 4-semialdehyde <=> L-Homoserine. L-Homoserine + NAD+ <=> L-Aspartate 4-semialdehyde + NADH + H+ (R01773, EC 1.1.1.3). Catalysed by homoserine dehydrogenase: Tchl_2628. Alternatively: L-Homoserine + NADP+ <=> L-Aspartate 4-semialdehyde + NADPH + H+ (R01775, EC 1.1.1.3). Catalysed by homoserine dehydrogenase: Tchl_2628.
4) L-Homoserine <=> O-Phospho-L-homoserine. ATP + L-Homoserine <=> ADP + O-Phospho-L-homoserine (R01771, EC 2.7.1.39). Catalysed by phosphoserine / homoserine phosphotransferase: Tchl_1364; homoserine kinase type II: Tchl_1275.
5) O-Phospho-L-homoserine <=> L-Threonine. O-Phospho-L-homoserine + H2O <=> L-Threonine + Orthophosphate (R01466, EC 4.2.3.1). Catalysed by threonine synthase: Tchl_2632.

Ornithine biosynthesis, glutamate => ornithine (module M00028, complete in this genome):
1) L-Glutamate <=> N-Acetyl-L-glutamate. Acetyl-CoA + L-Glutamate <=> CoA + N-Acetyl-L-glutamate (R00259, EC 2.3.1.1). Catalysed by glutamate N-acetyltransferase / amino-acid N-acetyltransferase: Tchl_0918; amino-acid N-acetyltransferase: Tchl_3334.
2) N-Acetyl-L-glutamate <=> N-Acetyl-L-glutamate 5-phosphate. ATP + N-Acetyl-L-glutamate <=> ADP + N-Acetyl-L-glutamate 5-phosphate (R02649, EC 2.7.2.8). Catalysed by acetylglutamate kinase: Tchl_1819.
3) N-Acetyl-L-glutamate 5-phosphate <=> N-Acetyl-L-glutamate 5-semialdehyde. N-Acetyl-L-glutamate 5-semialdehyde + Orthophosphate + NADP+ <=> N-Acetyl-L-glutamate 5-phosphate + NADPH + H+ (R03443, EC 1.2.1.38). Catalysed by N-acetyl-gamma-glutamyl-phosphate reductase: Tchl_3261.
4) N-Acetyl-L-glutamate 5-semialdehyde <=> N-Acetylornithine. N-Acetylornithine + 2-Oxoglutarate <=> N-Acetyl-L-glutamate 5-semialdehyde + L-Glutamate (R02283, EC 2.6.1.11). Catalysed by acetylornithine/N-succinyldiaminopimelate aminotransferase: Tchl_2519.
5) N-Acetylornithine <=> L-Ornithine. N-Acetylornithine + L-Glutamate <=> L-Ornithine + N-Acetyl-L-glutamate (R02282, EC 2.3.1.35). Catalysed by glutamate N-acetyltransferase / amino-acid N-acetyltransferase: Tchl_0918.

Guanine ribonucleotide biosynthesis, IMP => GDP,GTP (module M00050, complete in this genome):
1) IMP <=> Xanthosine 5'-phosphate. IMP + NAD+ + H2O <=> Xanthosine 5'-phosphate + NADH + H+ (R01130, EC 1.1.1.205). Catalysed by IMP dehydrogenase: Tchl_2570.
2) Xanthosine 5'-phosphate <=> GMP. ATP + Xanthosine 5'-phosphate + Ammonia <=> AMP + Diphosphate + GMP (R01230, EC 6.3.5.2). Catalysed by GMP synthase (glutamine-hydrolysing): Tchl_1345, Tchl_2571. Alternatively: ATP + Xanthosine 5'-phosphate + L-Glutamine + H2O <=> AMP + Diphosphate + GMP + L-Glutamate (R01231, EC 6.3.5.2). Catalysed by GMP synthase (glutamine-hydrolysing): Tchl_1345, Tchl_2571.
3) GMP <=> GDP. ATP + GMP <=> ADP + GDP (R00332, EC 2.7.4.8). Catalysed by guanylate kinase: Tchl_0241.
4) GDP <=> GTP. ATP + GDP <=> ADP + GTP (R00330, EC 2.7.4.6). Catalysed by nucleoside-diphosphate kinase: Tchl_0949.

Pyrimidine ribonucleotide biosynthesis, UMP => UDP/UTP,CDP/CTP (module M00052, complete in this genome):
1) UMP <=> UDP. ATP + UMP <=> ADP + UDP (R00158, EC 2.7.4.22). Catalysed by uridylate kinase: Tchl_2770.
2) UDP <=> UTP. ATP + UDP <=> ADP + UTP (R00156, EC 2.7.4.6). Catalysed by nucleoside-diphosphate kinase: Tchl_0949.
3) UTP <=> CTP. ATP + UTP + Ammonia <=> ADP + Orthophosphate + CTP (R00571, EC 6.3.4.2). Catalysed by CTP synthase: Tchl_2167. Alternatively: ATP + UTP + L-Glutamine + H2O <=> ADP + Orthophosphate + CTP + L-Glutamate (R00573, EC 6.3.4.2). Catalysed by CTP synthase: Tchl_2167.
4) CTP <=> CDP. ATP + CDP <=> ADP + CTP (R00570, EC 2.7.4.6). Catalysed by nucleoside-diphosphate kinase: Tchl_0949.

NAD biosynthesis, aspartate => quinolinate => NAD (module M00115, complete in this genome):
1) L-Aspartate <=> Iminoaspartate. L-Aspartate + Oxygen <=> Iminoaspartate + Hydrogen peroxide (R00481, EC 1.4.3.16). Catalysed by L-aspartate oxidase: Tchl_2394.
2) Iminoaspartate <=> Quinolinate. Quinolinate + 2 H2O + Orthophosphate <=> Iminoaspartate + Glycerone phosphate (R04292, EC 2.5.1.72). Catalysed by quinolinate synthase: Tchl_0550.
3) Quinolinate <=> Nicotinate D-ribonucleotide. Nicotinate D-ribonucleotide + Diphosphate + CO2 <=> Quinolinate + 5-Phospho-alpha-D-ribose 1-diphosphate (R03348, EC 2.4.2.19). Catalysed by nicotinate-nucleotide pyrophosphorylase (carboxylating): Tchl_2906, Tchl_3071.
4) Nicotinate D-ribonucleotide <=> Deamino-NAD+. ATP + Nicotinate D-ribonucleotide <=> Diphosphate + Deamino-NAD+ (R03005, EC 2.7.7.18). Catalysed by nicotinate-nucleotide adenylyltransferase: Tchl_1272.
5) Deamino-NAD+ <=> NAD+. ATP + Deamino-NAD+ + L-Glutamine + H2O <=> AMP + Diphosphate + NAD+ + L-Glutamate (R00257, EC 6.3.5.1). Catalysed by NAD+ synthase (glutamine-hydrolysing): Tchl_2916.

Pentose phosphate pathway, non-oxidative phase, fructose-6P => ribose-5P (module M00007, complete in this genome):
1) D-Fructose 6-phosphate + D-Glyceraldehyde 3-phosphate <=> D-Erythrose 4-phosphate + D-Xylulose 5-phosphate (R01067, EC 2.2.1.1). Catalysed by transketolase: Tchl_3344.
2) D-Erythrose 4-phosphate + D-Fructose 6-phosphate <=> Sedoheptulose 7-phosphate + D-Glyceraldehyde 3-phosphate. Sedoheptulose 7-phosphate + D-Glyceraldehyde 3-phosphate <=> D-Erythrose 4-phosphate + D-Fructose 6-phosphate (R08575, EC 2.2.1.2). Catalysed by transaldolase: Tchl_3159.
3) Sedoheptulose 7-phosphate + D-Glyceraldehyde 3-phosphate <=> D-Ribose 5-phosphate + D-Xylulose 5-phosphate (R01641, EC 2.2.1.1). Catalysed by transketolase: Tchl_3344.
4) D-Xylulose 5-phosphate <=> D-Ribulose 5-phosphate. D-Ribulose 5-phosphate <=> D-Xylulose 5-phosphate (R01529, EC 5.1.3.1). Catalysed by ribulose-phosphate 3-epimerase: Tchl_0653.
5) D-Ribulose 5-phosphate <=> D-Ribose 5-phosphate. D-Ribose 5-phosphate <=> D-Ribulose 5-phosphate (R01056, EC 5.3.1.6). Catalysed by ribose 5-phosphate isomerase A: Tchl_3331.

Coenzyme A biosynthesis, pantothenate => CoA (module M00120, complete in this genome):
1) Pantothenate <=> D-4'-Phosphopantothenate. ATP + Pantothenate <=> ADP + D-4'-Phosphopantothenate (R03018, EC 2.7.1.33). Catalysed by type III pantothenate kinase: Tchl_0542.
2) D-4'-Phosphopantothenate <=> (R)-4'-Phosphopantothenoyl-L-cysteine. CTP + D-4'-Phosphopantothenate + L-Cysteine <=> CMP + Diphosphate + (R)-4'-Phosphopantothenoyl-L-cysteine (R04231, EC 6.3.2.5). Catalysed by phosphopantothenoylcysteine decarboxylase / phosphopantothenate---cysteine ligase: Tchl_3242.
3) (R)-4'-Phosphopantothenoyl-L-cysteine <=> Pantetheine 4'-phosphate. (R)-4'-Phosphopantothenoyl-L-cysteine <=> Pantetheine 4'-phosphate + CO2 (R03269, EC 4.1.1.36). Catalysed by phosphopantothenoylcysteine decarboxylase / phosphopantothenate---cysteine ligase: Tchl_3242.
4) Pantetheine 4'-phosphate <=> Dephospho-CoA. ATP + Pantetheine 4'-phosphate <=> Diphosphate + Dephospho-CoA (R03035, EC 2.7.7.3). Catalysed by pantetheine-phosphate adenylyltransferase: Tchl_0579.
5) Dephospho-CoA <=> CoA. ATP + Dephospho-CoA <=> ADP + CoA (R00130, EC 2.7.1.24). Catalysed by dephospho-CoA kinase: Tchl_0539.

Biotin biosynthesis, pimeloyl-ACP/CoA => biotin (module M00123, complete in this genome):
1) Pimeloyl-[acyl-carrier protein] <=> 8-Amino-7-oxononanoate. Pimeloyl-[acyl-carrier protein] + L-Alanine <=> 8-Amino-7-oxononanoate + Acyl-carrier protein + CO2 (R10124, EC 2.3.1.47). Catalysed by 8-amino-7-oxononanoate synthase: Tchl_2753.
2) New starting compound: Pimeloyl-CoA <=> 8-Amino-7-oxononanoate. Pimeloyl-CoA + L-Alanine <=> 8-Amino-7-oxononanoate + CoA + CO2 (R03210, EC 2.3.1.47). Catalysed by 8-amino-7-oxononanoate synthase: Tchl_2753.
3) 8-Amino-7-oxononanoate <=> 7,8-Diaminononanoate. S-Adenosyl-L-methionine + 8-Amino-7-oxononanoate <=> S-Adenosyl-4-methylthio-2-oxobutanoate + 7,8-Diaminononanoate (R03231, EC 2.6.1.62). Catalysed by adenosylmethionine---8-amino-7-oxononanoate aminotransferase: Tchl_2752.
4) 7,8-Diaminononanoate <=> Dethiobiotin. ATP + 7,8-Diaminononanoate + CO2 <=> ADP + Orthophosphate + Dethiobiotin (R03182, EC 6.3.3.3). Catalysed by dethiobiotin synthetase: Tchl_2756.
5) Dethiobiotin <=> Biotin. Dethiobiotin + Sulfur donor + 2 S-Adenosyl-L-methionine + 2 e- + 2 H+ <=> Biotin + 2 L-Methionine + 2 5'-Deoxyadenosine (R01078, EC 2.8.1.6). Catalysed by biotin synthase: Tchl_3324.

Denitrification, nitrate => nitrogen (module M00529, complete in this genome):
1) Nitrate <=> Nitrite. Nitrite + Acceptor + H2O <=> Nitrate + Reduced acceptor (R00798, EC 1.7.99.-). Catalysed by nitrate reductase / nitrite oxidoreductase, alpha subunit: Tchl_2559; nitrate reductase / nitrite oxidoreductase, beta subunit: Tchl_2560; assimilatory nitrate reductase catalytic subunit: Tchl_0974; nitrate reductase gamma subunit: Tchl_2562.
2) Nitrite <=> Nitric oxide. Nitric oxide + H2O + Ferricytochrome c <=> Nitrite + Ferrocytochrome c + H+ (R00783, EC 1.7.2.1). Catalysed by nitrite reductase (NO-forming) / hydroxylamine reductase: Tchl_2591. Alternatively: Nitric oxide + H2O + Oxidized azurin <=> Nitrite + Reduced azurin + H+ (R00785, EC 1.7.2.1). Catalysed by nitrite reductase (NO-forming) / hydroxylamine reductase: Tchl_2591.
3) Nitric oxide <=> Nitrous oxide. 2 Nitric oxide + 2 Ferrocytochrome c + 2 H+ <=> Nitrous oxide + 2 Ferricytochrome c + H2O (R00294, EC 1.7.2.5). Catalysed by nitric oxide reductase subunit C: Tchl_2612; nitric oxide reductase subunit B: Tchl_2611.
4) Nitrous oxide <=> Nitrogen. Nitrogen + 2 Ferricytochrome c + H2O <=> Nitrous oxide + 2 Ferrocytochrome c + 2 H+ (R02804, EC 1.7.2.4). Catalysed by nitrous-oxide reductase: Tchl_0565.

Molybdenum cofactor biosynthesis, GTP => molybdenum cofactor (module M00880, complete in this genome):
1) GTP <=> (8S)-3',8-Cyclo-7,8-dihydroguanosine 5'-triphosphate. GTP + S-Adenosyl-L-methionine + Reduced acceptor <=> (8S)-3',8-Cyclo-7,8-dihydroguanosine 5'-triphosphate + 5'-Deoxyadenosine + L-Methionine + Acceptor (R09394, EC 4.1.99.22). Catalysed by GTP 3',8-cyclase: Tchl_2369.
2) (8S)-3',8-Cyclo-7,8-dihydroguanosine 5'-triphosphate <=> Precursor Z. (8S)-3',8-Cyclo-7,8-dihydroguanosine 5'-triphosphate + H2O <=> Precursor Z + Diphosphate (R11372, EC 4.6.1.17). Catalysed by cyclic pyranopterin monophosphate synthase: Tchl_1940.
3) Precursor Z <=> Molybdopterin. Precursor Z + 2 Thiocarboxy-[sulfur-carrier protein] <=> Molybdopterin + 2 Sulfur-carrier protein (R09395, EC 2.8.1.12). Catalysed by molybdopterin synthase catalytic subunit: Tchl_2331.
4) Molybdopterin <=> Adenylated molybdopterin. ATP + Molybdopterin <=> Diphosphate + Adenylated molybdopterin (R09726, EC 2.7.7.75). Catalysed by molybdopterin adenylyltransferase: Tchl_3301.
5) Adenylated molybdopterin <=> Molybdoenzyme molybdenum cofactor. Adenylated molybdopterin + Molybdate <=> Molybdoenzyme molybdenum cofactor + AMP + H2O (R09735, EC 2.10.1.1). Catalysed by molybdopterin molybdotransferase: Tchl_2329, Tchl_3330.

Adenine ribonucleotide biosynthesis, IMP => ADP,ATP (module M00049, complete in this genome):
1) IMP <=> N6-(1,2-Dicarboxyethyl)-AMP. GTP + IMP + L-Aspartate <=> GDP + Orthophosphate + N6-(1,2-Dicarboxyethyl)-AMP (R01135, EC 6.3.4.4). Catalysed by adenylosuccinate synthase: Tchl_0964.
2) N6-(1,2-Dicarboxyethyl)-AMP <=> AMP. N6-(1,2-Dicarboxyethyl)-AMP <=> Fumarate + AMP (R01083, EC 4.3.2.2). Catalysed by adenylosuccinate lyase: Tchl_0922.
3) AMP <=> ADP. ATP + AMP <=> 2 ADP (R00127, EC 2.7.4.3). Catalysed by adenylate kinase: Tchl_3150.
4) ADP <=> ATP. ATP + NDP <=> ADP + Nucleoside triphosphate (R00331, EC 2.7.4.6). Catalysed by nucleoside-diphosphate kinase: Tchl_0949.

Histidine degradation, histidine => N-formiminoglutamate => glutamate (module M00045, complete in this genome):
1) L-Histidine <=> Urocanate. L-Histidine <=> Urocanate + Ammonia (R01168, EC 4.3.1.3). Catalysed by histidine ammonia-lyase: Tchl_2242.
2) Urocanate <=> 4-Imidazolone-5-propanoate. 4-Imidazolone-5-propanoate <=> Urocanate + H2O (R02914, EC 4.2.1.49). Catalysed by urocanate hydratase: Tchl_2247.
3) 4-Imidazolone-5-propanoate <=> N-Formimino-L-glutamate. 4-Imidazolone-5-propanoate + H2O <=> N-Formimino-L-glutamate (R02288, EC 3.5.2.7). Catalysed by imidazolonepropionase: Tchl_2250.
4) N-Formimino-L-glutamate <=> N-Formyl-L-glutamate. Reaction R02286. No gene is listed for this step.
5) N-Formyl-L-glutamate <=> L-Glutamate. Reaction R00525. No gene is listed for this step.
- Alternative to steps 4-5: N-Formimino-L-glutamate <=> L-Glutamate. N-Formimino-L-glutamate + H2O <=> L-Glutamate + Formamide (R02285, EC 3.5.3.8). Catalysed by formiminoglutamase: Tchl_2249.

Benzoyl-CoA degradation, benzoyl-CoA => 3-hydroxypimeloyl-CoA (module M00541, complete in this genome):
1) Benzoyl-CoA <=> Cyclohexa-1,5-diene-1-carbonyl-CoA. Benzoyl-CoA + Reduced ferredoxin + 2 ATP + 2 H2O <=> Cyclohexa-1,5-diene-1-carbonyl-CoA + Oxidized ferredoxin + 2 Orthophosphate + 2 ADP (R02451, EC 1.3.7.8). Catalysed by benzoyl-CoA reductase subunit C: Tchl_2147, Tchl_3425; benzoyl-CoA reductase subunit B: Tchl_2148, Tchl_3426; benzoyl-CoA reductase subunit A: Tchl_2149; benzoyl-CoA reductase subunit D: Tchl_2150.
2) Cyclohexa-1,5-diene-1-carbonyl-CoA <=> 6-Hydroxycyclohex-1-ene-1-carbonyl-CoA. Cyclohexa-1,5-diene-1-carbonyl-CoA + H2O <=> 6-Hydroxycyclohex-1-ene-1-carbonyl-CoA (R05597, EC 4.2.1.100). Catalysed by cyclohexa-1,5-dienecarbonyl-CoA hydratase: Tchl_2146, Tchl_3416.
3) 6-Hydroxycyclohex-1-ene-1-carbonyl-CoA <=> 6-Oxocyclohex-1-ene-1-carbonyl-CoA. 6-Hydroxycyclohex-1-ene-1-carbonyl-CoA + NAD+ <=> 6-Oxocyclohex-1-ene-1-carbonyl-CoA + NADH + H+ (R05581, EC 1.1.1.368). Catalysed by 6-hydroxycyclohex-1-ene-1-carbonyl-CoA dehydrogenase: Tchl_2144, Tchl_3418.
4) 6-Oxocyclohex-1-ene-1-carbonyl-CoA <=> 3-Hydroxypimeloyl-CoA. 6-Oxocyclohex-1-ene-1-carbonyl-CoA + 2 H2O <=> 3-Hydroxypimeloyl-CoA (R05594, EC 3.7.1.21). Catalysed by 6-oxocyclohex-1-ene-carbonyl-CoA hydrolase: Tchl_2145, Tchl_3417.

Glycine cleavage system (module M00621, complete in this genome):
1) Glycine + Lipoylprotein <=> [Protein]-S8-aminomethyldihydrolipoyllysine + CO2 (R03425, EC 1.4.4.2). Catalysed by glycine cleavage system P protein (glycine dehydrogenase): Tchl_3046, Tchl_3145.
2) [Protein]-S8-aminomethyldihydrolipoyllysine + Tetrahydrofolate <=> Dihydrolipoylprotein + 5,10-Methylenetetrahydrofolate + Ammonia (R04125, EC 2.1.2.10). Catalysed by glycine cleavage system T protein (aminomethyltransferase): Tchl_3048.
3) Dihydrolipoylprotein <=> Lipoylprotein. Dihydrolipoylprotein + NAD+ <=> Lipoylprotein + NADH + H+ (R03815, EC 1.8.1.4). Catalysed by dihydrolipoyl dehydrogenase: Tchl_1475, Tchl_2325, Tchl_3130.
4) From the substrate of step 2: Glycine + Tetrahydrofolate <=> Ammonia + 5,10-Methylenetetrahydrofolate. Glycine + Tetrahydrofolate + NAD+ <=> 5,10-Methylenetetrahydrofolate + Ammonia + CO2 + NADH + H+ (R01221, EC 1.4.1.27). Catalysed by glycine cleavage system P protein (glycine dehydrogenase): Tchl_3046, Tchl_3145; dihydrolipoyl dehydrogenase: Tchl_1475, Tchl_2325, Tchl_3130; glycine cleavage system T protein (aminomethyltransferase): Tchl_3048; glycine cleavage system H protein: Tchl_3045, Tchl_3144.

Leucine biosynthesis, 2-oxoisovalerate => 2-oxoisocaproate (module M00432, complete in this genome):
1) 3-Methyl-2-oxobutanoic acid + Acetyl-CoA <=> alpha-Isopropylmalate. alpha-Isopropylmalate + CoA <=> Acetyl-CoA + 3-Methyl-2-oxobutanoic acid + H2O (R01213, EC 2.3.3.13). Catalysed by 2-isopropylmalate synthase: Tchl_0097, Tchl_1955.
2) alpha-Isopropylmalate => (2R,3S)-3-Isopropylmalate. alpha-Isopropylmalate <=> 2-Isopropylmaleate + H2O (R03968, EC 4.2.1.33). Catalysed by 3-isopropylmalate/(R)-2-methylmalate dehydratase large subunit: Tchl_3365; 3-isopropylmalate/(R)-2-methylmalate dehydratase small subunit: Tchl_3363. Then: (2R,3S)-3-Isopropylmalate <=> 2-Isopropylmaleate + H2O (R04001, EC 4.2.1.33). Catalysed by 3-isopropylmalate/(R)-2-methylmalate dehydratase large subunit: Tchl_3365; 3-isopropylmalate/(R)-2-methylmalate dehydratase small subunit: Tchl_3363.
3) (2R,3S)-3-Isopropylmalate <=> 4-Methyl-2-oxopentanoate. (2R,3S)-3-Isopropylmalate + NAD+ <=> (2S)-2-Isopropyl-3-oxosuccinate + NADH + H+ (R04426, EC 1.1.1.85). Catalysed by 3-isopropylmalate dehydrogenase: Tchl_3362. Then: 4-Methyl-2-oxopentanoate + CO2 <=> (2S)-2-Isopropyl-3-oxosuccinate (R01652). Non-enzymatic.

Fatty acid biosynthesis, initiation (module M00082, complete in this genome):
1) Acetyl-CoA <=> Malonyl-CoA. ATP + Acetyl-CoA + HCO3- <=> ADP + Orthophosphate + Malonyl-CoA (R00742, EC 6.4.1.2). Catalysed by acetyl-CoA carboxylase, biotin carboxylase subunit: Tchl_0848, Tchl_1583; acetyl-CoA carboxylase carboxyl transferase subunit alpha: Tchl_0942; acetyl-CoA carboxylase carboxyl transferase subunit beta: Tchl_3354; acetyl-CoA carboxylase biotin carboxyl carrier protein: Tchl_0849, Tchl_1584.
2) Malonyl-CoA <=> Malonyl-[acyl-carrier protein]. Malonyl-CoA + Acyl-carrier protein <=> CoA + Malonyl-[acyl-carrier protein] (R01626, EC 2.3.1.39). Catalysed by [acyl-carrier-protein] S-malonyltransferase: Tchl_2389.
3) From the substrate of step 1: Acetyl-CoA <=> Acetyl-[acyl-carrier protein]. Reaction R01624. No gene is listed for this step.
4) Acetyl-[acyl-carrier protein] + Malonyl-[acyl-carrier protein] <=> Acetoacetyl-[acp]. Reaction R04355 (Tchl_0735, Tchl_0745, Tchl_2392), as in step 1 of module M00083.
- Alternative to steps 3-4: Acetyl-CoA + Malonyl-[acyl-carrier protein] <=> Acetoacetyl-[acp]. Acetyl-CoA + Malonyl-[acyl-carrier protein] <=> Acetoacetyl-[acp] + CoA + CO2 (R10707, EC 2.3.1.180). Catalysed by 3-oxoacyl-[acyl-carrier-protein] synthase III: Tchl_2388.

dTDP-L-Rha biosynthesis, Glc-1P => dTDP-L-Rha (module M00793, complete in this genome):
1) D-Glucose 1-phosphate <=> dTDP-glucose. dTTP + D-Glucose 1-phosphate <=> Diphosphate + dTDP-glucose (R02328, EC 2.7.7.24). Catalysed by glucose-1-phosphate thymidylyltransferase: Tchl_3290.
2) dTDP-glucose <=> dTDP-4-oxo-6-deoxy-D-glucose. dTDP-glucose <=> dTDP-4-oxo-6-deoxy-D-glucose + H2O (R06513, EC 4.2.1.46). Catalysed by dTDP-glucose 4,6-dehydratase: Tchl_2738.
3) dTDP-4-oxo-6-deoxy-D-glucose <=> dTDP-4-dehydro-beta-L-rhamnose (R06514, EC 5.1.3.13). Catalysed by dTDP-4-dehydrorhamnose 3,5-epimerase: Tchl_3289.
4) dTDP-4-dehydro-beta-L-rhamnose <=> dTDP-L-rhamnose. dTDP-L-rhamnose + NADP+ <=> dTDP-4-dehydro-beta-L-rhamnose + NADPH + H+ (R02777, EC 1.1.1.133). Catalysed by dTDP-4-dehydrorhamnose reductase: Tchl_2737.

Lipoic acid biosynthesis, plants and bacteria, octanoyl-ACP => dihydrolipoyl-E2/H (module M00881, complete in this genome):
1) Octanoyl-[acp] <=> [Lipoyl-carrier protein E2]-N6-octanoyl-L-lysine. Octanoyl-[acp] + Lipoyl-carrier protein E2 <=> [Lipoyl-carrier protein E2]-N6-octanoyl-L-lysine + Acyl-carrier protein (R12427, EC 2.3.1.181). Catalysed by lipoyl(octanoyl) transferase: Tchl_0153.
2) [Lipoyl-carrier protein E2]-N6-octanoyl-L-lysine <=> Enzyme N6-(dihydrolipoyl)lysine. [Lipoyl-carrier protein E2]-N6-octanoyl-L-lysine + [Fe-S] cluster scaffold protein carrying a [4Fe-4S]2+ cluster + 2 S-Adenosyl-L-methionine + 2 Reduced [2Fe-2S] ferredoxin + 8 H+ <=> Enzyme N6-(dihydrolipoyl)lysine + [Fe-S] cluster scaffold protein + 2 Hydrogen sulfide + 4 Fe2+ + 2 L-Methionine + 2 5'-Deoxyadenosine + 2 Oxidized [2Fe-2S] ferredoxin (R12423, EC 2.8.1.8). Catalysed by lipoyl synthase: Tchl_0154.
3) From the substrate of step 1: Octanoyl-[acp] <=> [Glycine cleavage system H]-N6-octanoyl-L-lysine. Octanoyl-[acp] + Glycine cleavage system H <=> [Glycine cleavage system H]-N6-octanoyl-L-lysine + Acyl-carrier protein (R12428, EC 2.3.1.181). Catalysed by lipoyl(octanoyl) transferase: Tchl_0153.
4) [Glycine cleavage system H]-N6-octanoyl-L-lysine <=> Dihydrolipoylprotein. [Glycine cleavage system H]-N6-octanoyl-L-lysine + [Fe-S] cluster scaffold protein carrying a [4Fe-4S]2+ cluster + 2 S-Adenosyl-L-methionine + 2 Reduced [2Fe-2S] ferredoxin + 8 H+ <=> Dihydrolipoylprotein + [Fe-S] cluster scaffold protein + 2 Hydrogen sulfide + 4 Fe2+ + 2 L-Methionine + 2 5'-Deoxyadenosine + 2 Oxidized [2Fe-2S] ferredoxin (R12424, EC 2.8.1.8). Catalysed by lipoyl synthase: Tchl_0154.

Phenylalanine biosynthesis, chorismate => phenylpyruvate => phenylalanine (module M00024, complete in this genome):
1) Chorismate <=> Prephenate (R01715, EC 5.4.99.5). Catalysed by chorismate mutase / prephenate dehydratase: Tchl_2049.
2) Prephenate <=> Phenylpyruvate. Prephenate <=> Phenylpyruvate + H2O + CO2 (R01373, EC 4.2.1.51). Catalysed by chorismate mutase / prephenate dehydratase: Tchl_2049.
3) Phenylpyruvate <=> L-Phenylalanine. L-Phenylalanine + 2-Oxoglutarate <=> Phenylpyruvate + L-Glutamate (R00694, EC 2.6.1.57, 2.6.1.9). Catalysed by histidinol-phosphate aminotransferase: Tchl_0633, Tchl_2050; aromatic-amino-acid transaminase: Tchl_2377.

Tyrosine biosynthesis, chorismate => HPP => tyrosine (module M00025, complete in this genome):
1) Chorismate <=> Prephenate. Reaction R01715 (Tchl_2049), as in step 1 of module M00024.
2) Prephenate <=> 3-(4-Hydroxyphenyl)pyruvate. Prephenate + NAD+ <=> 3-(4-Hydroxyphenyl)pyruvate + CO2 + NADH + H+ (R01728, EC 1.3.1.12). Catalysed by prephenate dehydrogenase: Tchl_2051.
3) 3-(4-Hydroxyphenyl)pyruvate <=> L-Tyrosine. L-Tyrosine + 2-Oxoglutarate <=> 3-(4-Hydroxyphenyl)pyruvate + L-Glutamate (R00734, EC 2.6.1.57, 2.6.1.9). Catalysed by histidinol-phosphate aminotransferase: Tchl_0633, Tchl_2050; aromatic-amino-acid transaminase: Tchl_2377.

Proline biosynthesis, glutamate => proline (module M00015, complete in this genome):
1) L-Glutamate <=> L-Glutamyl 5-phosphate. ATP + L-Glutamate <=> ADP + L-Glutamyl 5-phosphate (R00239, EC 2.7.2.11). Catalysed by glutamate 5-kinase: Tchl_1861.
2) L-Glutamyl 5-phosphate <=> L-Glutamate 5-semialdehyde. L-Glutamate 5-semialdehyde + Orthophosphate + NADP+ <=> L-Glutamyl 5-phosphate + NADPH + H+ (R03313, EC 1.2.1.41). Catalysed by glutamate-5-semialdehyde dehydrogenase: Tchl_2011.
3) L-Glutamate 5-semialdehyde <=> (S)-1-Pyrroline-5-carboxylate. L-Glutamate 5-semialdehyde <=> (S)-1-Pyrroline-5-carboxylate + H2O (R03314). Non-enzymatic.
4) (S)-1-Pyrroline-5-carboxylate <=> L-Proline. L-Proline + NADP+ <=> (S)-1-Pyrroline-5-carboxylate + NADPH + H+ (R01251, EC 1.5.1.2). Catalysed by pyrroline-5-carboxylate reductase: Tchl_0495.

Assimilatory nitrate reduction, nitrate => ammonia (module M00531, complete in this genome):
1) Nitrate <=> Nitrite. Reaction R00798 (Tchl_2559, Tchl_2560, Tchl_0974, Tchl_2562), as in step 1 of module M00529.
2) Nitrite <=> Ammonia. Ammonia + 3 NAD+ + 2 H2O <=> Nitrite + 3 NADH + 3 H+ (R00787, EC 1.7.1.4). Catalysed by nitrite reductase [NAD(P)H] small subunit: Tchl_0971; nitrite reductase [NAD(P)H] large subunit: Tchl_0970. Alternatively: Ammonia + 3 NADP+ + 2 H2O <=> Nitrite + 3 NADPH + 3 H+ (R00789, EC 1.7.1.4). Catalysed by nitrite reductase [NAD(P)H] small subunit: Tchl_0971; nitrite reductase [NAD(P)H] large subunit: Tchl_0970.

Pyruvate oxidation, pyruvate => acetyl-CoA (module M00307, complete in this genome):
1) Pyruvate + Thiamin diphosphate => 2-(alpha-Hydroxyethyl)thiamine diphosphate. Pyruvate + Thiamin diphosphate <=> 2-(alpha-Hydroxyethyl)thiamine diphosphate + CO2 (R00014, EC 1.2.4.1, 2.2.1.6). Catalysed by pyruvate dehydrogenase E1 component subunit alpha: Tchl_1008; pyruvate dehydrogenase E1 component subunit beta: Tchl_1009; pyruvate dehydrogenase E1 component: Tchl_3128; acetolactate synthase I/II/III large subunit: Tchl_1093, Tchl_1959, Tchl_3370; acetolactate synthase I/III small subunit: Tchl_1958, Tchl_3369.
2) 2-(alpha-Hydroxyethyl)thiamine diphosphate + Enzyme N6-(lipoyl)lysine <=> [Dihydrolipoyllysine-residue acetyltransferase] S-acetyldihydrolipoyllysine + Thiamin diphosphate (R03270, EC 1.2.4.1). Catalysed by pyruvate dehydrogenase E1 component subunit alpha: Tchl_1008; pyruvate dehydrogenase E1 component subunit beta: Tchl_1009; pyruvate dehydrogenase E1 component: Tchl_3128.
3) [Dihydrolipoyllysine-residue acetyltransferase] S-acetyldihydrolipoyllysine => Acetyl-CoA + Enzyme N6-(dihydrolipoyl)lysine. Acetyl-CoA + Enzyme N6-(dihydrolipoyl)lysine <=> CoA + [Dihydrolipoyllysine-residue acetyltransferase] S-acetyldihydrolipoyllysine (R02569, EC 2.3.1.12). Catalysed by pyruvate dehydrogenase E2 component (dihydrolipoyllysine-residue acetyltransferase): Tchl_1010, Tchl_1481, Tchl_3129.
- Alternative to steps 1-3: Pyruvate <=> Acetyl-CoA. Pyruvate + CoA + NAD+ <=> Acetyl-CoA + CO2 + NADH + H+ (R00209, EC 1.2.1.104). Catalysed by pyruvate dehydrogenase E1 component subunit alpha: Tchl_1008; pyruvate dehydrogenase E1 component subunit beta: Tchl_1009; pyruvate dehydrogenase E1 component: Tchl_3128; dihydrolipoyl dehydrogenase: Tchl_1475, Tchl_2325, Tchl_3130; pyruvate dehydrogenase E2 component (dihydrolipoyllysine-residue acetyltransferase): Tchl_1010, Tchl_1481, Tchl_3129. Alternatively: 2 Reduced ferredoxin + Acetyl-CoA + CO2 + 2 H+ <=> 2 Oxidized ferredoxin + Pyruvate + CoA (R01196, EC 1.2.7.11). Catalysed by 2-oxoglutarate/2-oxoacid ferredoxin oxidoreductase subunit alpha: Tchl_2143; 2-oxoglutarate/2-oxoacid ferredoxin oxidoreductase subunit beta: Tchl_2142.
4) Enzyme N6-(dihydrolipoyl)lysine <=> Enzyme N6-(lipoyl)lysine. Reaction R07618 (Tchl_1475, Tchl_2325, Tchl_3130), as in step 6 of module M00009.

Phosphatidylethanolamine (PE) biosynthesis, PA => PS => PE (module M00093, complete in this genome):
1) Phosphatidate <=> CDP-diacylglycerol. CTP + Phosphatidate <=> Diphosphate + CDP-diacylglycerol (R01799, EC 2.7.7.41). Catalysed by phosphatidate cytidylyltransferase: Tchl_2767.
2) CDP-diacylglycerol <=> Phosphatidylserine. CDP-diacylglycerol + L-Serine <=> CMP + Phosphatidylserine (R01800, EC 2.7.8.8). Catalysed by CDP-diacylglycerol---serine O-phosphatidyltransferase: Tchl_1956.
3) Phosphatidylserine <=> Phosphatidylethanolamine. Phosphatidylserine <=> Phosphatidylethanolamine + CO2 (R02055, EC 4.1.1.65). Catalysed by phosphatidylserine decarboxylase: Tchl_0462.

Arginine biosynthesis, ornithine => arginine (module M00844, complete in this genome):
1) Carbamoyl phosphate + L-Ornithine <=> L-Citrulline. Carbamoyl phosphate + L-Ornithine <=> Orthophosphate + L-Citrulline (R01398, EC 2.1.3.3). Catalysed by ornithine carbamoyltransferase: Tchl_2520.
2) L-Citrulline + L-Aspartate <=> N-(L-Arginino)succinate. ATP + L-Citrulline + L-Aspartate <=> AMP + Diphosphate + N-(L-Arginino)succinate (R01954, EC 6.3.4.5). Catalysed by argininosuccinate synthase: Tchl_2521.
3) N-(L-Arginino)succinate <=> L-Arginine + Fumarate. N-(L-Arginino)succinate <=> Fumarate + L-Arginine (R01086, EC 4.3.2.1). Catalysed by argininosuccinate lyase: Tchl_1827.

GDP-Man biosynthesis, Fru-6P => GDP-Man (module M01000, complete in this genome):
1) D-Fructose 6-phosphate <=> D-Mannose 6-phosphate. D-Mannose 6-phosphate <=> D-Fructose 6-phosphate (R00772, EC 5.3.1.8). Catalysed by mannose-1-phosphate guanylyltransferase / mannose-6-phosphate isomerase: Tchl_0878.
2) D-Mannose 6-phosphate <=> D-Mannose 1-phosphate (R01818, EC 5.4.2.8). Catalysed by phosphomannomutase / phosphoglucomutase: Tchl_3291.
3) D-Mannose 1-phosphate <=> GDP-mannose. GTP + D-Mannose 1-phosphate <=> Diphosphate + GDP-mannose (R00885, EC 2.7.7.13). Catalysed by mannose-1-phosphate guanylyltransferase / mannose-6-phosphate isomerase: Tchl_0878.

Cysteine biosynthesis, serine => cysteine (module M00021, complete in this genome):
1) L-Serine <=> O-Acetyl-L-serine. L-Serine + Acetyl-CoA <=> O-Acetyl-L-serine + CoA (R00586, EC 2.3.1.30). Catalysed by serine O-acetyltransferase: Tchl_2796.
2) O-Acetyl-L-serine + Hydrogen sulfide <=> L-Cysteine. O-Acetyl-L-serine + Hydrogen sulfide <=> L-Cysteine + Acetate (R00897, EC 2.5.1.47). Catalysed by cysteine synthase: Tchl_1337.

C10-C20 isoprenoid biosynthesis, bacteria (module M00364, complete in this genome):
1) Dimethylallyl diphosphate + Isopentenyl diphosphate <=> Geranyl diphosphate. Dimethylallyl diphosphate + Isopentenyl diphosphate <=> Diphosphate + Geranyl diphosphate (R01658, EC 2.5.1.1). Catalysed by farnesyl diphosphate synthase: Tchl_2480.
2) Geranyl diphosphate + Isopentenyl diphosphate <=> trans,trans-Farnesyl diphosphate. Geranyl diphosphate + Isopentenyl diphosphate <=> Diphosphate + trans,trans-Farnesyl diphosphate (R02003, EC 2.5.1.10). Catalysed by farnesyl diphosphate synthase: Tchl_2480.
3) trans,trans-Farnesyl diphosphate + Isopentenyl diphosphate <=> Geranylgeranyl diphosphate. Reaction R02061. No gene is listed for this step.

Glutathione biosynthesis, glutamate => glutathione (module M00118, complete in this genome):
1) L-Glutamate <=> gamma-L-Glutamyl-L-cysteine. ATP + L-Glutamate + L-Cysteine <=> ADP + Orthophosphate + gamma-L-Glutamyl-L-cysteine (R00894, EC 6.3.2.2). Catalysed by glutamate---cysteine ligase: Tchl_1346.
2) gamma-L-Glutamyl-L-cysteine <=> Glutathione. ATP + gamma-L-Glutamyl-L-cysteine + Glycine <=> ADP + Orthophosphate + Glutathione (R00497, EC 6.3.2.3). Catalysed by glutathione synthase: Tchl_1347.

Phosphate acetyltransferase-acetate kinase pathway, acetyl-CoA => acetate (module M00579, complete in this genome):
1) Acetyl-CoA <=> Acetyl phosphate. Acetyl-CoA + Orthophosphate <=> CoA + Acetyl phosphate (R00230, EC 2.3.1.8). Catalysed by phosphate acetyltransferase: Tchl_0766.
2) Acetyl phosphate <=> Acetate. ATP + Acetate <=> ADP + Acetyl phosphate (R00315, EC 2.7.2.1). Catalysed by acetate kinase: Tchl_0765.

Proline degradation, proline => glutamate (module M00970, complete in this genome):
1) L-Proline <=> (S)-1-Pyrroline-5-carboxylate. L-Proline + Quinone <=> (S)-1-Pyrroline-5-carboxylate + Hydroquinone (R01253, EC 1.5.5.2). Catalysed by RHH-type transcriptional regulator, proline utilization regulon repressor / proline dehydrogenase / delta 1-pyrroline-5-carboxylate dehydrogenase: Tchl_1344.
2) (S)-1-Pyrroline-5-carboxylate <=> L-Glutamate 5-semialdehyde. L-Glutamate 5-semialdehyde <=> (S)-1-Pyrroline-5-carboxylate + H2O (R03314). Non-enzymatic.
